AGORA2 Bacteroides sp 2 1 22: NAD metabolism
Organism: Bacteroides sp 2 1 22
15 reactions and 14 genes.

- L-aspartate + Water + O2 → Hydrogen peroxide + Ammonium + Oxaloacetate in the cytosol. L-aspartate oxidase (EC 1.4.3.16), encoded by 469588.3.peg.452. MetaNetX MNXR81763.
- L-aspartate + O2 → Hydrogen peroxide + proton + Iminoaspartate in the cytosol. L-aspartate oxidase (EC 1.4.3.16), encoded by 469588.3.452.peg. MetaNetX MNXR81767.
- Dihydroxyacetone phosphate + Iminoaspartate → 2 Water + hydrogenphosphate + quinolinate(2-) in the cytosol. quinolinate synthase (EC 4.1.99.-), encoded by 469588.3.509.peg. MetaNetX MNXR84092.
- 2 proton + 5-Phospho-alpha-D-ribose 1-diphosphate + quinolinate(2-) → Carbon dioxide + Nicotinate D-ribonucleotide + Diphosphate in the cytosol. Nicotinate-Nucleotide Diphosphorylase (Carboxylating) (EC 2.4.2.19), encoded by 469588.3.4023.peg. Rhea 12736; KEGG R03348; MetaNetX MNXR101980.
- ATP + proton + Nicotinate D-ribonucleotide → Deamino-NAD+ + Diphosphate in the cytosol. Nicotinate-Nucleotide Adenylyltransferase (EC 2.7.7.1, 2.7.7.18), encoded by 469588.3.1732.peg. Rhea 22863; KEGG R03005; MetaNetX MNXR101978.
- ATP + Deamino-NAD+ + Ammonium → AMP + proton + Nicotinamide adenine dinucleotide + Diphosphate in the cytosol. NAD synthase (nh3) (EC 6.3.1.5, 6.3.5.1), encoded by 469588.3.2593.peg. Rhea 21191; KEGG R00189; MetaNetX MNXR101897.
- ATP + Deamino-NAD+ + L-glutamine + Water → AMP + L-glutamate + proton + Nicotinamide adenine dinucleotide + Diphosphate in the cytosol. NAD Synthase (Glutamine-Hydrolysing) (EC 6.3.5.1), encoded by 469588.3.peg.2593. Rhea 24387; KEGG R00257; MetaNetX MNXR97678.
- Water + Nicotinate D-ribonucleotide → Nicotinate D-ribonucleoside + hydrogenphosphate in the cytosol. Nicotinate D-Ribonucleotide Phosphohydrolase (EC 3.1.3.-, 3.1.3.5), encoded by 469588.3.peg.2827 or (469588.3.peg.4136 and 469588.3.peg.4137). Rhea 30938; KEGG R03346; MetaNetX MNXR102027.
- ATP + Nicotinate D-ribonucleoside → ADP + proton + Nicotinate D-ribonucleotide in the cytosol. Nicotinate D-Ribonucleoside Kinase (EC 2.7.1.173), no gene assigned. Rhea 25571; KEGG R03347; MetaNetX MNXR101960.
- proton + Nicotinate + alpha-D-Ribose 1-phosphate ⇌ Nicotinate D-ribonucleoside + hydrogenphosphate in the cytosol. nucleotide phosphatase (EC 2.4.2.1), encoded by 469588.3.peg.2172 or 469588.3.peg.4179. MetaNetX MNXR3856.
- L-aspartate + FMN → Reduced FMN + proton + Iminoaspartate in the cytosol. L-aspartate oxidase (EC 1.4.3.16), encoded by 469588.3.peg.452.
- ATP + Nicotinamide adenine dinucleotide → ADP + proton + Nicotinamide adenine dinucleotide phosphate in the cytosol. NAD Kinase (EC 2.7.1.23), encoded by 469588.3.peg.3130. Rhea 18632; KEGG R00104; MetaNetX MNXR101882.
- dTTP + Nicotinamide adenine dinucleotide → dTDP + proton + Nicotinamide adenine dinucleotide phosphate in the cytosol. NAD kinase (dTTP) (EC 2.7.1.23), encoded by 469588.3.peg.3130. MetaNetX MNXR94325.
- proton + Nicotinate + 5-Phospho-alpha-D-ribose 1-diphosphate → Nicotinate D-ribonucleotide + Diphosphate in the cytosol. NAPRTase (EC 2.4.2.11), encoded by 469588.3.peg.1787. MetaNetX MNXR101910.
- hydrogenphosphate + N-Ribosylnicotinamide ⇌ proton + Nicotinamide + alpha-D-Ribose 1-phosphate in the cytosol. Purine-Nucleoside Phosphorylase (EC 2.4.2.-, 2.4.2.1), encoded by 469588.3.peg.2172 or 469588.3.peg.4179. KEGG R02294; MetaNetX MNXR103048.

Genes: 469588.3.peg.452, 469588.3.452.peg, 469588.3.peg.3130, 469588.3.2593.peg, 469588.3.peg.2593, 469588.3.peg.1787, 469588.3.1732.peg, 469588.3.4023.peg, 469588.3.peg.2172, 469588.3.peg.4179, 469588.3.peg.2827, 469588.3.peg.4136, 469588.3.peg.4137, 469588.3.509.peg